Pyrimidine metabolism in Pseudoglutamicibacter albus
Subsystem of 98671.20 (emmamglass/ProbioticsAndWomensHealth), a genome-scale metabolic model of Pseudoglutamicibacter albus. It holds 62 reactions and 47 genes.
The model file names no subsystems; reactions are grouped by the subsystem or pathway that their identifiers have in BiGG, VMH, KEGG or MetaCyc, so a group may be only a fragment of its pathway.
Gene identifiers with a prefix, such as fsy:FsymDg_3316, appear to be sequence matches in KEGG and can belong to other species.

reaction | equation | compartment | EC | gene rule | PMID
CARBPSYN-RXN | L-Glutamine + H2CO3 + H2O + 2 ATP → L-Glutamate + Carbamoylphosphate + 2 ADP + Phosphate + 2 H+ | cytosol | 6.3.5.5 | fsy:FsymDg_3316 or arw:MB46_08480 or nae:BHE16_02420 or mmr:Mmar10_1972 or haxi:HAALTHF_04080n | -
ASPCARBTRANS-RXN | L-Aspartate + Carbamoylphosphate → Phosphate + H+ + N-Carbamoyl-L-aspartate | cytosol | 2.1.3.2 | plap:EAO79_13900 | -
Dihydroorotase | N-Carbamoyl-L-aspartate + H+ ⇌ S-Dihydroorotate + H2O | cytosol | 3.5.2.3 | krs:EQG70_09410 | -
(S)-dihydroorotate:quinone oxidoreductase | Chinone + S-Dihydroorotate ⇌ Orotate + Quinol | cytosol | 1.3.5.2 | nae:BHE16_02630 | -
OPRT | Orotidylic acid + PPi + H+ ⇌ PRPP + Orotate | cytosol | 2.4.2.10 | are:AL755_01350 | -
UMP diphosphorylase | Uracil + PRPP → PPi + H+ + UMP | cytosol | 2.4.2.9 | gcr:GcLGCM259_0375 or bri:FDF13_11825 | -
ITP:uridine 5'-phosphotransferase | ITP + Uridine ⇌ IDP + H+ + UMP | cytosol | 2.7.1.48 | djj:COP05_03410 or dfs:HGD76_05400 | -
ITP:cytidine 5'-phosphotransferase | ITP + Cytidine ⇌ CMP + H+ + IDP | cytosol | 2.7.1.48 | djj:COP05_03410 or dfs:HGD76_05400 | -
dUTP:uridine 5'-phosphotransferase | dUTP + Uridine ⇌ H+ + UMP + dUDP | cytosol | 2.7.1.48 | djj:COP05_03410 or dfs:HGD76_05400 | -
dGTP:uridine 5'-phosphotransferase | dGTP + Uridine ⇌ dGDP + H+ + UMP | cytosol | 2.7.1.48 | djj:COP05_03410 or dfs:HGD76_05400 | -
GTP:uridine 5'-phosphotransferase | GTP + Uridine ⇌ GDP + H+ + UMP | cytosol | 2.7.1.48 | djj:COP05_03410 or dfs:HGD76_05400 | -
UTP:uridine 5'-phosphotransferase | UTP + Uridine ⇌ UDP + H+ + UMP | cytosol | 2.7.1.48 | djj:COP05_03410 or dfs:HGD76_05400 | -
dCTP:uridine 5'-phosphotransferase | Uridine + dCTP ⇌ H+ + UMP + dCDP | cytosol | 2.7.1.48 | djj:COP05_03410 or dfs:HGD76_05400 | -
dTTP:uridine 5'-phosphotransferase | Uridine + TTP ⇌ H+ + UMP + dTDP | cytosol | 2.7.1.48 | djj:COP05_03410 or dfs:HGD76_05400 | -
ATP:uridine 5'-phosphotransferase | ATP + Uridine ⇌ ADP + H+ + UMP | cytosol | 2.7.1.48 | djj:COP05_03410 or dfs:HGD76_05400 | -
dATP:uridine 5'-phosphotransferase | dATP + Uridine ⇌ H+ + UMP + dADP | cytosol | 2.7.1.48 | djj:COP05_03410 or dfs:HGD76_05400 | -
Ump Kinase | ATP + H+ + UMP ⇌ ADP + UDP | cytosol | 2.7.4.14, 2.7.4.22, 2.7.4.4 | gcr:GcLGCM259_0967 or glu:F0M17_04790 | -
Rxnqt-4150 | H2O + UMP → Phosphate + Uridine | cytosol | 3.1.3.5 | bana:BARAN1_0251 or blm:BLLJ_1425 | -
Uridine:Phosphate Alpha-D-Ribosyltransferase | Phosphate + Uridine ⇌ Uracil + Ribose 1-phosphate | cytosol | 2.4.2.2, 2.4.2.3 | ars:ADJ73_16240 | -
5,6-Dihydrouracil:NAD+ oxidoreductase | Hydrouracil + NAD ⇌ NADH + H+ + Uracil | cytosol | 1.3.1.1 | mesp:C1M53_22005 | -
deoxyuridine:orthophosphate 2-deoxy-D-ribosyltransferase | Deoxyuridine + Phosphate ⇌ deoxyribose-1-phosphate + Uracil | cytosol | 2.4.2.1, 2.4.2.23, 2.4.2.3 | ars:ADJ73_16240 | -
Cytidine Deaminase | H2O + H+ + Cytidine ⇌ NH3 + Uridine | cytosol | 3.5.4.5 | dau:Daud_2046 or cmq:B840_03025 | -
dATP:cytidine 5'-phosphotransferase | dATP + Cytidine ⇌ dADP + CMP + H+ | cytosol | 2.7.1.48 | djj:COP05_03410 or dfs:HGD76_05400 | -
Thymidylate Kinase | dTMP + ATP + H+ ⇌ dTDP + ADP | cytosol | 2.7.4.12, 2.7.4.13, 2.7.4.9 | gcr:GcLGCM259_0411 or salu:DC74_4518 | -
dTTP:cytidine 5'-phosphotransferase | TTP + Cytidine ⇌ CMP + H+ + dTDP | cytosol | 2.7.1.48 | djj:COP05_03410 or dfs:HGD76_05400 | -
Dtdp Phosphotransferase | ATP + dTDP ⇌ ADP + TTP | cytosol | 2.7.4.6 | cig:E7741_08880 | -
dCTP:cytidine 5'-phosphotransferase | dCTP + Cytidine ⇌ CMP + dCDP + H+ | cytosol | 2.7.1.48 | djj:COP05_03410 or dfs:HGD76_05400 | -
2'-Deoxycytidine diphosphate:oxidized-thioredoxin 2'-oxidoreductase | CDP + trdrd ⇌ H2O + dCDP + trdox | cytosol | 1.17.4.1 | satk:SA2016_2290 or jpo:G7058_09485 or thas:C6Y53_03775 or djj:COP05_07750 or aai:AARI_17820 or dva:DAD186_06330 | -
Dcdp Phosphotransferase | ATP + dCDP ⇌ ADP + dCTP | cytosol | 2.7.4.6 | cig:E7741_08880 | -
Dctp Deaminase | H2O + H+ + dCTP ⇌ NH3 + dUTP | cytosol | 3.5.4.13 | gcr:GcLGCM259_2284 | -
dUTP:cytidine 5'-phosphotransferase | dUTP + Cytidine ⇌ CMP + H+ + dUDP | cytosol | 2.7.1.48 | djj:COP05_03410 or dfs:HGD76_05400 | -
ATP:dUMP phosphotransferase | ATP + dUMP + H+ ⇌ ADP + dUDP | cytosol | 2.7.4.4, 2.7.4.9 | gcr:GcLGCM259_0411 or salu:DC74_4518 | -
2'-Deoxyuridine 5'-diphosphate:oxidized-thioredoxin | trdrd + UDP ⇌ trdox + H2O + dUDP | cytosol | 1.17.4.1 | satk:SA2016_2290 or jpo:G7058_09485 or thas:C6Y53_03775 or djj:COP05_07750 or aai:AARI_17820 or dva:DAD186_06330 | -
Dudp Phosphotransferase | ATP + dUDP ⇌ ADP + dUTP | cytosol | 2.7.4.6 | cig:E7741_08880 | -
Dutp Pyrophosphatase | H2O + dUTP → PPi + 2 H+ + dUMP | cytosol | 3.6.1.19, 3.6.1.23 | kfl:Kfla_3766 or gct:GC56T3_0826 or apn:Asphe3_24420 | -
5,10-Methylenetetrahydrofolate:dUMP C-methyltransferase | 5-10-Methylenetetrahydrofolate + dUMP → Dihydrofolate + dTMP | cytosol | 2.1.1.45 | arh:AHiyo8_50130 | -
5'-nucleotidase (dTMP) | H2O + dTMP → Thymidine + Phosphate | cytosol | 3.1.3.35, 3.1.3.5 | bana:BARAN1_0251 or blm:BLLJ_1425 | -
5'-Nucleotidase (Dump) | H2O + dUMP → Phosphate + Deoxyuridine | cytosol | 3.1.3.5 | bana:BARAN1_0251 or blm:BLLJ_1425 | -
Deoxycytidine aminohydrolase | Deoxycytidine + H2O + H+ ⇌ NH3 + Deoxyuridine | cytosol | 3.5.4.14, 3.5.4.5 | dau:Daud_2046 or cmq:B840_03025 | -
Thioredoxin Reductase (Nadph) | NADPH + H+ + trdox ⇌ NADP + trdrd | cytosol | 1.6.4.5, 1.8.1.9 | glu:F0M17_16965 or mste:MSTE_02679 or psim:KR76_26690 or mmin:MMIN_38450 | -
Cytidylate Kinase | dCMP + ATP + H+ ⇌ ADP + dCDP | cytosol | 2.7.4.14, 2.7.4.25 | gcr:GcLGCM259_0967 | -
dGTP:cytidine 5'-phosphotransferase | dGTP + Cytidine ⇌ CMP + H+ + dGDP | cytosol | 2.7.1.48 | djj:COP05_03410 or dfs:HGD76_05400 | -
P1,P4-Bis(5'-Uridyl)-Tetraphosphate Uridylohydrolase | UppppU + H2O → UTP + H+ + UMP | cytosol | 3.6.1.17 | lor:AYI71_10300 or tth:TT_C1859 | -
UTP:cytidine 5'-phosphotransferase | UTP + Cytidine ⇌ UDP + CMP + H+ | cytosol | 2.7.1.48 | djj:COP05_03410 or dfs:HGD76_05400 | -
ATP:UDP phosphotransferase | ATP + UDP ⇌ ADP + UTP | cytosol | 2.7.4.6 | cig:E7741_08880 | -
CTP aminohydrolase | H2O + CTP + H+ ⇌ NH3 + UTP | cytosol | 3.5.4.13 | gcr:GcLGCM259_2284 | -
Uridine triphosphate pyrophosphohydrolase | H2O + UTP → PPi + 2 H+ + UMP | cytosol | 3.6.1.19, 3.6.1.8 | satk:SA2016_1394 | -
Atp:2'-Deoxy-5-Hydroxymethylcytidine-5'-Diphosphate Phosphotransferase | 2'-Deoxy-5-hydroxymethylcytidine-5'-diphosphate + ATP ⇌ 2'-Deoxy-5-hydroxymethylcytidine-5'-triphosphate + ADP | cytosol | 2.7.4.6 | cig:E7741_08880 | -
5,6-Dihydrothymine:NAD+ oxidoreductase | Dihydrothymine + NAD ⇌ Thymine + NADH + H+ | cytosol | 1.3.1.1 | mesp:C1M53_22005 | -
5-Methylcytosine aminohydrolase | 5-Methylcytosine + H2O + H+ ⇌ Thymine + NH3 | cytosol | 3.5.4.1 | sfa:Sfla_2548 | -
3-Hydroxypropionate:Nadp+ Oxidoreductase | Hydracrylic acid + NADP ⇌ NADPH + H+ + 3-Oxopropanoate | cytosol | 1.1.1.-, 1.1.1.298 | gba:J421_2815 or afo:Afer_1363 | -
Cytidine-5'-Monophosphate Phosphoribohydrolase | H2O + CMP ⇌ Cytosine + alpha-D-Ribose 5-phosphate | cytosol | 3.2.2.10 | lyt:DWG18_03680 | -
Cytosine aminohydrolase | H2O + H+ + Cytosine → NH3 + Uracil | cytosol | 3.5.4.1 | sfa:Sfla_2548 | -
Cytidylate Kinase | ATP + CMP + H+ ⇌ ADP + CDP | cytosol | 2.7.4.14, 2.7.4.25 | gcr:GcLGCM259_0967 | -
ATP:CDP phosphotransferase | ATP + CDP ⇌ CTP + ADP | cytosol | 2.7.4.6 | cig:E7741_08880 | -
Ctp Diphosphohydrolase (Diphosphate-Forming) | CTP + H2O → PPi + CMP + 2 H+ | cytosol | 3.6.1.-, 3.6.1.65, 3.6.1.8 | satk:SA2016_1394 | -
5'-Nucleotidase (Dcmp) | H2O + dCMP → Phosphate + Deoxycytidine | cytosol | 3.1.3.-, 3.1.3.5 | bana:BARAN1_0251 or blm:BLLJ_1425 | -
Cytidine-5'-Monophosphate Phosphohydrolase | H2O + CMP → Phosphate + Cytidine | cytosol | 3.1.3.5, 3.1.3.91 | bana:BARAN1_0251 or blm:BLLJ_1425 | -
ATP:cytidine 5'-phosphotransferase | ATP + Cytidine ⇌ ADP + CMP + H+ | cytosol | 2.7.1.-, 2.7.1.213, 2.7.1.48 | djj:COP05_03410 or dfs:HGD76_05400 | -
GTP:cytidine 5'-phosphotransferase | GTP + Cytidine ⇌ GDP + CMP + H+ | cytosol | 2.7.1.-, 2.7.1.48 | djj:COP05_03410 or dfs:HGD76_05400 | -
Udpglucose Pyrophosphohydrolase | H2O + UDP-glucose → 2 H+ + Glucose-1-phosphate + UMP | cytosol | 3.6.1.45, 3.6.1.8, 3.6.1.9 | satk:SA2016_1394 | -
ODCase | H+ + Orotidylic acid → CO2 + UMP | cytosol | 4.1.1.23 | aai:AARI_17120 | -